One subsystem of seed_model_SEED_model (FarukEfe/McMasterU-iGEM-2025-Modelling), a genome-scale metabolic model of an organism or community that the file does not name: 7 reactions.
The model file names no subsystems; reactions are grouped by the subsystem or pathway that their identifiers have in BiGG, VMH, KEGG or MetaCyc, so a group may be only a fragment of its pathway.

1. L-Phenylalanine:2-oxoglutarate aminotransferase, EC 2.6.1.1, 2.6.1.5, 2.6.1.57
   2-Oxoglutarate + L-Phenylalanine <=> L-Glutamate + Phenylpyruvate  (cytosol_0)
   Genes: unknown gene

2. L-Phenylalanine:2-oxoglutarate aminotransferase, EC 2.6.1.1, 2.6.1.5, 2.6.1.57
   2-Oxoglutarate + L-Phenylalanine <=> L-Glutamate + Phenylpyruvate  (stroma_0)
   Genes: unknown gene

3. L-Phenylalanine:2-oxoglutarate aminotransferase, EC 2.6.1.1, 2.6.1.5, 2.6.1.57
   2-Oxoglutarate + L-Phenylalanine <=> L-Glutamate + Phenylpyruvate  (mitochondria_0)
   Genes: unknown gene

4. L-Phenylalanine:2-oxoglutarate aminotransferase, EC 2.6.1.1, 2.6.1.5, 2.6.1.57
   2-Oxoglutarate + L-Phenylalanine <=> L-Glutamate + Phenylpyruvate  (peroxisome_0)
   Genes: unknown gene

5. L phenylalanine ammonia lyase trans cinnamate forming, EC 4.3.1.24, 4.3.1.25, 4.3.1.5
   L-Phenylalanine => NH3 + (E)-Cinnamate  (cytosol_0)
   Genes: unknown gene

6. trans-Cinnamate,NADPH:oxygen oxidoreductase (2-hydroxylating), EC 1.14.13.14
   NADPH + O2 + H+ + (E)-Cinnamate => H2O + NADP + trans-2-Hydroxycinnamate  (cytosol_0)
   Genes: unknown gene

7. S-Adenosyl-L-methionine:caffeoyl-CoA 3-O-methyltransferase, EC 2.1.1.104
   S-Adenosyl-L-methionine + Caffeoyl-CoA <=> S-Adenosyl-homocysteine + H+ + Feruloyl-CoA  (cytosol_0)
   Genes: unknown gene

Subsystem: Phenylalanine metabolism